Folate metabolism in Veillonella sp oral taxon 158 str F0412
Subsystem of AGORA2 Veillonella sp oral taxon 158 str F0412, a genome-scale metabolic model of Veillonella sp oral taxon 158 str F0412, version 2.01. It holds 21 reactions and 13 genes.

1. 4-amino-4-deoxychorismate synthase, EC 2.6.1.85
   chorismate + L-glutamine => 4-amino-4-deoxychorismate + L-glutamate  (cytosol)
   Genes: Veillonella_sp_oral_taxon_158_str_F0412__.RAST.CDS.852
   MetaNetX MNXR30623

2. dihydrofolate synthase, EC 6.3.2.12
   ATP + Dihydropteroate + L-glutamate => ADP + 7,8-Dihydrofolate + H+ + phosphate  (cytosol)
   Genes: Veillonella_sp_oral_taxon_158_str_F0412__.RAST.CDS.1581 and Veillonella_sp_oral_taxon_158_str_F0412__.RAST.CDS.1581
   MetaNetX MNXR32670

3. dihydrofolate reductase, EC 1.5.1.3
   7,8-Dihydrofolate + NADP+ <=> Folate + NADPH  (cytosol)
   Genes: Veillonella_sp_oral_taxon_158_str_F0412__.RAST.CDS.1732
   MetaNetX MNXR2269

4. Dihydrofolate Reductase, EC 1.5.1.3
   7,8-Dihydrofolate + H+ + NADPH <=> NADP+ + 5,6,7,8-Tetrahydrofolate  (cytosol)
   Genes: Veillonella_sp_oral_taxon_158_str_F0412__.RAST.CDS.1732
   Rhea 15012; KEGG R00939; MetaNetX MNXR97401

5. TetrahydrofolateL-glutamate gamma-ligase (ADP-forming), EC 6.3.2.17
   ATP + L-glutamate + 5,6,7,8-Tetrahydrofolate => ADP + H+ + phosphate + Tetrahydrofolyl-[Glu](2)  (cytosol)
   Genes: Veillonella_sp_oral_taxon_158_str_F0412__.RAST.CDS.1581 and Veillonella_sp_oral_taxon_158_str_F0412__.RAST.CDS.1581
   MetaNetX MNXR82872

6. Formate-Tetrahydrofolate Ligase, EC 6.3.2.17
   ATP + Formate + 5,6,7,8-Tetrahydrofolate => 10-Formyltetrahydrofolate + ADP + phosphate  (cytosol)
   Genes: Veillonella_sp_oral_taxon_158_str_F0412__.RAST.CDS.1620
   MetaNetX MNXR2319

7. Folylpolyglutamate Synthetase (10Fthf), EC 6.3.2.17
   10-Formyltetrahydrofolate + ATP + 4 L-glutamate => 10-formyltetrahydrofolate-[Glu](5) + ADP + 3 H2O + H+ + phosphate  (cytosol)
   Genes: Veillonella_sp_oral_taxon_158_str_F0412__.RAST.CDS.1581 and Veillonella_sp_oral_taxon_158_str_F0412__.RAST.CDS.1581
   MetaNetX MNXR81305

8. Methenyltetrahydrofolate Cyclohydrolase, EC 3.5.4.9
   H2O + 5,10-Methenyltetrahydrofolate <=> 10-Formyltetrahydrofolate + H+  (cytosol)
   Genes: Veillonella_sp_oral_taxon_158_str_F0412__.RAST.CDS.1620 or (Veillonella_sp_oral_taxon_158_str_F0412__.RAST.CDS.1861 and Veillonella_sp_oral_taxon_158_str_F0412__.RAST.CDS.1861)
   Rhea 23703; KEGG R01655; MetaNetX MNXR101748

9. Meso-diaminopimelate D-dehydrogenase, EC 1.4.1.16
   meso-2,6-Diaminoheptanedioate + H2O + NADP+ <=> H+ + L-2-Amino-6-oxopimelate + NADPH + Ammonium  (cytosol)
   Genes: Veillonella_sp_oral_taxon_158_str_F0412__.RAST.CDS.694
   MetaNetX MNXR93769

10. dihydroneopterin aldolase, EC 4.1.2.25
   Dihydroneopterin => 2-Amino-4-hydroxy-6-hydroxymethyl-7,8-dihydropteridine + glycolaldehyde  (cytosol)
   Genes: Veillonella_sp_oral_taxon_158_str_F0412__.RAST.CDS.105
   MetaNetX MNXR1567

11. dihydropteroate synthase, EC 2.5.1.15
   2-Amino-4-hydroxy-6-hydroxymethyl-7,8-dihydropteridine + 4-Aminobenzoate => Dihydropteroate + H2O  (cytosol)
   Genes: Veillonella_sp_oral_taxon_158_str_F0412__.RAST.CDS.106
   MetaNetX MNXR1587

12. 2-amino-4-hydroxy-6-hydroxymethyldihydropteridine diphosphokinase, EC 2.7.6.3
   2-Amino-4-hydroxy-6-hydroxymethyl-7,8-dihydropteridine + ATP => 2-Amino-4-hydroxy-6-hydroxymethyl-7,8-dihydropteridine diphosphate + AMP + H+  (cytosol)
   Genes: Veillonella_sp_oral_taxon_158_str_F0412__.RAST.CDS.104
   MetaNetX MNXR55638

13. dihydropteroate synthase, EC 2.5.1.15
   2-Amino-4-hydroxy-6-hydroxymethyl-7,8-dihydropteridine diphosphate + 4-Aminobenzoate => Dihydropteroate + Diphosphate  (cytosol)
   Genes: Veillonella_sp_oral_taxon_158_str_F0412__.RAST.CDS.106
   MetaNetX MNXR69004

14. Formiminotetrahydrofolate Cyclodeaminase (Ec 4.3.1.4), EC 3.2.1.18
   5-Formiminotetrahydrofolate + 2 H+ <=> 5,10-Methenyltetrahydrofolate + Ammonium  (cytosol)
   Genes: Veillonella_sp_oral_taxon_158_str_F0412__.RAST.CDS.1619
   MetaNetX MNXR82885

15. Methylenetetrahydrofolate Dehydrogenase (NADP), EC 1.5.1.5
   5,10-Methylenetetrahydrofolate + NADP+ <=> 5,10-Methenyltetrahydrofolate + NADPH  (cytosol)
   Genes: Veillonella_sp_oral_taxon_158_str_F0412__.RAST.CDS.1861 and Veillonella_sp_oral_taxon_158_str_F0412__.RAST.CDS.1861
   Rhea 22815; KEGG R01220; MetaNetX MNXR101749

16. 5-Formethyltetrahydrofolate Cyclo-Ligase, EC 6.3.3.2
   5-formyltetrahydrofolate(2-) + ATP => ADP + 5,10-Methenyltetrahydrofolate + phosphate  (cytosol)
   Genes: Veillonella_sp_oral_taxon_158_str_F0412__.RAST.CDS.4
   Rhea 10491; KEGG R02301; MetaNetX MNXR99668

17. methylenetetrahydrofolate reductase NADPH2, EC 1.5.1.20
   5-Methyltetrahydrofolate + NADP+ <=> 2 H+ + 5,10-Methylenetetrahydrofolate + NADPH  (cytosol)
   Genes: Veillonella_sp_oral_taxon_158_str_F0412__.RAST.CDS.1205
   MetaNetX MNXR3645

18. GTP 7, 8-8, 9-Dihydrolase, EC 3.5.4.16
   GTP + H2O => Formamidopyrimidine nucleoside triphosphate  (cytosol)
   Genes: Veillonella_sp_oral_taxon_158_str_F0412__.RAST.CDS.107
   MetaNetX MNXR2834

19. Formamidopyrimidine Nucleoside Triphosphate 7, 8-8, 9-Dihydrolase, EC 3.5.4.16
   Formamidopyrimidine nucleoside triphosphate + H2O => 2,5-Diaminopyrimidine nucleoside triphosphate + Formate + H+  (cytosol)
   Genes: Veillonella_sp_oral_taxon_158_str_F0412__.RAST.CDS.107
   MetaNetX MNXR85297

20. GTP 7, 8-8, 9-Dihydrolase, EC 3.5.4.16
   2,5-Diaminopyrimidine nucleoside triphosphate => 2,5-Diamino-6-(5-triphosphoryl-3,4-trihydroxy-2-oxopentyl)- amino-4-oxopyrimidine  (cytosol)
   Genes: Veillonella_sp_oral_taxon_158_str_F0412__.RAST.CDS.107
   MetaNetX MNXR74388

21. 2-Amino-4-Hydroxy-6- (Erythro-1, 2, 3-Trihydroxypropyl) Dihydropteridine Triphosphate 7, 8-8, 9-Dihydrolase, EC 3.5.4.16
   7,8-dihydroneopterin 3-triphosphate(4-) + H2O => 2,5-Diamino-6-(5-triphosphoryl-3,4-trihydroxy-2-oxopentyl)- amino-4-oxopyrimidine  (cytosol)
   Genes: Veillonella_sp_oral_taxon_158_str_F0412__.RAST.CDS.107
   MetaNetX MNXR74304